Cardiolipin Biosynthesis CL(8:0/16:0/19:0/i-19:0) (SMP0234455)

Organism: Homo sapiens
Category: Metabolite Pathway / Metabolic

Reactions among these elements:
1. Dihydroxyacetone phosphate + NADH => Glycerol 3-phosphate + NAD; catalysed by Glycerol-3-phosphate dehydrogenase [NAD(+)], cytoplasmic (GPD1)
2. Octanoyl-CoA + Glycerol 3-phosphate => Coenzyme A + LysoPA(8:0/0:0); catalysed by Glycerol-3-phosphate acyltransferase (GPAM)

Proteins:
Glycerol-3-phosphate dehydrogenase [NAD(+)], cytoplasmic (GPD1, P21695); 1-Acyl-sn-glycerol-3-phosphate acyltransferase epsilon (AGPAT5, Q9NUQ2); Phosphatidate cytidylyltransferase 2 (CDS2, O95674); CDP-diacylglycerol--glycerol-3-phosphate 3-phosphatidyltransferase, mitochondrial (PGS1, Q32NB8); Phosphatidylglycerophosphatase and protein-tyrosine phosphatase 1 (PTPMT1, Q8WUK0); Cardiolipin synthase (CRLS1, Q9UJA2); Glycerol-3-phosphate acyltransferase

Genes in the diagram:
GPAM

Metabolites:
Coenzyme A; Cytidine monophosphate; Cytidine triphosphate; Dihydroxyacetone phosphate; Glycerol 3-phosphate; Hydrogen Ion; LysoPA(8:0/0:0); NAD; NADH; Octanoyl-CoA; PA(8:0/16:0); PG(16:0/16:0); Phosphate; Pyrophosphate; Water

Summary:
Cardiolipin (CL) is an important component of the inner mitochondrial membrane where it constitutes about 20% of the total lipid composition. It is essential for the optimal function of numerous enzymes that are involved in mitochondrial energy metabolism (Wikipedia). Cardiolipin biosynthesis occurs mainly in the mitochondria, but there also exists an alternative synthesis route for CDP-diacylglycerol that takes place in the endoplasmic reticulum. This second route may supplement this pathway. All membrane-localized enzymes are coloured dark green in the image. First, dihydroxyacetone phosphate (or glycerone phosphate) from glycolysis is used by the cytosolic enzyme glycerol-3-phosphate dehydrogenase [NAD(+)] to synthesize sn-glycerol 3-phosphate. Second, the mitochondrial outer membrane enzyme glycerol-3-phosphate acyltransferase esterifies an acyl-group to the sn-1 position of sn-glycerol 3-phosphate to form 1-acyl-sn-glycerol 3-phosphate (lysophosphatidic acid or LPA). Third, the enzyme 1-acyl-sn-glycerol-3-phosphate acyltransferase converts LPA into phosphatidic acid (PA or 1,2-diacyl-sn-glycerol 3-phosphate) by esterifying an acyl-group to the sn-2 position of the glycerol backbone. PA is then transferred to the inner mitochondrial membrane to continue cardiolipin synthesis. Fourth, magnesium-dependent phosphatidate cytidylyltransferase catalyzes the conversion of PA into CDP-diacylglycerol. Fifth, CDP-diacylglycerol--glycerol-3-phosphate 3-phosphatidyltransferase synthesizes phosphatidylglycerophosphate (PGP). Sixth, phosphatidylglycerophosphatase and protein-tyrosine phosphatase dephosphorylates PGP to form phosphatidylglycerol (PG). Last, cardiolipin synthase catalyzes the synthesis of cardiolipin by transferring a phosphatidyl group from a second CDP-diacylglycerol to PG. It requires a divalent metal cation cofactor.

References:
PMID 16678169, PMID 21173190, PMID 22409430, PMID 18238778, PMID 24549054, PMID 7772607, PMID 14702039, PMID 17974005